One subsystem of 1747.94 (emmamglass/Bacterial_Pathogens_GENRE_Database), a genome-scale metabolic model of Cutibacterium acnes: 4 reactions and 4 genes.
The model file names no subsystems; reactions are grouped by the subsystem or pathway that their identifiers have in BiGG, VMH, KEGG or MetaCyc, so a group may be only a fragment of its pathway.
The model names genes by KEGG entries, such as pad:TIIST44_02280. These are probably homologs, not this organism's own genes.

1. 3-Hydroxypropionyl-CoA hydro-lyase, EC 4.2.1.116, 4.2.1.17
   3-Hydroxypropanoyl-CoA ⇌ Acrylyl-CoA + H2O  (cytosol)
   Genes: pad:TIIST44_02280 or dex:HWD60_13890

2. 3-Oxopropanoate:NAD+ oxidoreductase (decarboxylating,, EC 1.2.1.18, 1.2.1.27
   3-Oxopropanoate + NAD + CoA ⇌ NADH + CO2 + Acetyl-CoA  (cytosol)
   Genes: pad:TIIST44_07050

3. 3-Oxopropanoate:NADP+ oxidoreductase (decarboxylating,, EC 1.2.1.18
   NADP + CoA + 3-Oxopropanoate ⇌ NADPH + CO2 + Acetyl-CoA  (cytosol)
   Genes: pad:TIIST44_07050

4. 3-aminopropanal:NAD+ oxidoreductase, EC 1.2.1.-, 1.2.1.19, 1.2.1.3
   3-Aminopropanal + H2O + NAD ⇌ NADH + 2 H+ + beta-Alanine  (cytosol)
   Genes: sld:T261_0279

Genes: pad:TIIST44_02280, dex:HWD60_13890, pad:TIIST44_07050, sld:T261_0279

Subsystem: beta-Alanine metabolism